One subsystem of Mergem of CHO translated to metanetx (mergem v1.1.0) (natJimenez/eukaryo_methods), a genome-scale metabolic model of an organism or community that the file does not name: 7 reactions and 45 genes.

reaction | equation | compartment | EC | gene rule | PMID
phospholipase A2 | a [glycerolipid]-α-linolenate + H2O => α-linolenate + a glycerolipid + H+ | cytosol | - | gp_EGW__ZERO____FIVE____THREE____ONE____ONE______FOUR____SIX______ONE__ or gp_EGW__ZERO____FIVE____THREE____ONE____SIX______FOUR____SIX______ONE__ or gp_EGW__ZERO____FIVE____THREE____ONE____THREE______FOUR____SIX______ONE__ or gp_EGW__ONE____FOUR____TWO____ONE____FIVE______FOUR____SIX______ONE__ or gp_EGV__NINE____THREE____SIX____SEVEN____NINE______FOUR____SIX______ONE__ or gp_EGW__ONE____FOUR____THREE____NINE____EIGHT______FOUR____SIX______ONE__ or gp_EGW__ZERO____FIVE____THREE____ONE____ZERO______FOUR____SIX______ONE__ or gp_EGW__ONE____FOUR____TWO____THREE____SEVEN______FOUR____SIX______ONE__ or gp_EGW__ONE____ZERO____THREE____ZERO____FIVE______FOUR____SIX______ONE__ or gp_EGV__NINE____SIX____THREE____FOUR____SEVEN______FOUR____SIX______ONE__ or gp_EGV__NINE____SIX____EIGHT____FIVE____TWO______FOUR____SIX______ONE__ or gp_EGW__ONE____ZERO____ZERO____NINE____SIX______FOUR____SIX______ONE__ or gp_EGV__NINE____NINE____FIVE____FIVE____THREE______FOUR____SIX______ONE__ or gp_EGV__NINE____SIX____EIGHT____FIVE____SIX______FOUR____SIX______ONE__ or gp_EGV__NINE____SEVEN____TWO____FOUR____SIX______FOUR____SIX______ONE__ or gp_EGW__ZERO____FIVE____SIX____NINE____THREE______FOUR____SIX______ONE__ or gp_EGV__NINE____SEVEN____TWO____FOUR____SEVEN______FOUR____SIX______ONE__ or gp_EGV__NINE____SEVEN____TWO____FOUR____EIGHT______FOUR____SIX______ONE__ or gp_EGW__ZERO____FIVE____THREE____ONE____TWO______FOUR____SIX______ONE__ or gp_EGV__NINE____EIGHT____THREE____THREE____TWO______FOUR____SIX______ONE__ or gp_EGV__NINE____SIX____EIGHT____FIVE____THREE______FOUR____SIX______ONE__ or gp_EGW__ONE____FIVE____TWO____SIX____SEVEN______FOUR____SIX______ONE__ or gp_EGW__ONE____FOUR____SEVEN____SEVEN____TWO______FOUR____SIX______ONE__ or gp_EGV__NINE____SIX____EIGHT____FIVE____SEVEN______FOUR____SIX______ONE__ or gp_EGV__NINE____SIX____EIGHT____FIVE____EIGHT______FOUR____SIX______ONE__ or gp_EGW__ZERO____FIVE____THREE____ONE____FOUR______FOUR____SIX______ONE__ or gp_EGW__ZERO____FIVE____THREE____ONE____FIVE______FOUR____SIX______ONE__ or gp_EGW__ONE____ZERO____FOUR____FIVE____TWO______FOUR____SIX______ONE__ or gp_EGW__ZERO____ONE____ONE____EIGHT____TWO______FOUR____SIX______ONE__ or gp_EGW__ONE____ZERO____ONE____ZERO____TWO______FOUR____SIX______ONE__ or gp_EGV__NINE____SEVEN____TWO____FIVE____THREE______FOUR____SIX______ONE__ or gp_EGV__NINE____SIX____EIGHT____FIVE____FIVE______FOUR____SIX______ONE__ or gp_EGW__ZERO____FIVE____NINE____EIGHT____SEVEN______FOUR____SIX______ONE__ or gp_EGV__NINE____SEVEN____TWO____FIVE____ZERO______FOUR____SIX______ONE__ or gp_EGW__ZERO____ONE____TWO____TWO____ZERO______FOUR____SIX______ONE__ or gp_EGW__ZERO____SEVEN____ONE____ONE____SIX______FOUR____SIX______ONE__ | -
RXN-23467 | α-linolenate + dioxygen + a reduced [NADPH-hemoprotein reductase] => 12,13-DiHODE + an oxidized [NADPH-hemoprotein reductase] | cytosol | - | - | -
linoleate 13S-lipoxygenase | dioxygen + α-linolenate => 13(S)-HpOTre | cytosol | - | gp_EGV__NINE____THREE____NINE____TWO____FOUR______FOUR____SIX______ONE__ | -
RXN-23471 | 13(S)-HpOTre + 2 glutathione => 13(S)-HOTrE(α) + H2O + glutathione disulfide | cytosol | - | gp_EGW__ONE____ONE____ONE____SIX____NINE______FOUR____SIX______ONE__ or gp_EGW__ZERO____SEVEN____SIX____ZERO____THREE______FOUR____SIX______ONE__ or gp_EGW__ZERO____SEVEN____SIX____ZERO____FOUR______FOUR____SIX______ONE__ or gp_EGV__NINE____NINE____FOUR____EIGHT____FOUR______FOUR____SIX______ONE__ | -
RXN-8497 | α-linolenate + dioxygen => 9(S)-HpOTre | cytosol | - | - | -
RXN-23469 | 9(S)-HpOTre + 2 glutathione => (+/-)9-HOTE + H2O + glutathione disulfide | cytosol | - | gp_EGW__ZERO____SEVEN____SIX____ZERO____FOUR______FOUR____SIX______ONE__ or gp_EGW__ZERO____SEVEN____SIX____ZERO____THREE______FOUR____SIX______ONE__ or gp_EGW__ONE____ONE____ONE____SIX____NINE______FOUR____SIX______ONE__ or gp_EGV__NINE____NINE____FOUR____EIGHT____FOUR______FOUR____SIX______ONE__ | -
arachidonate 15-lipoxygenase | 9(S)-HpOTre + dioxygen => 9,16-DiHpOTrE | cytosol | - | gp_EGV__NINE____THREE____EIGHT____SEVEN____THREE______FOUR____SIX______ONE__ or gp_EGV__NINE____THREE____EIGHT____SEVEN____TWO______FOUR____SIX______ONE__ or gp_EGV__NINE____THREE____NINE____TWO____FOUR______FOUR____SIX______ONE__ or gp_EGV__NINE____NINE____FIVE____FIVE____FOUR______FOUR____SIX______ONE__ or gp_EGV__NINE____THREE____NINE____TWO____FIVE______FOUR____SIX______ONE__ | -

Genes: gp_EGW__ZERO____SEVEN____SIX____ZERO____FOUR______FOUR____SIX______ONE__, gp_EGW__ZERO____SEVEN____SIX____ZERO____THREE______FOUR____SIX______ONE__, gp_EGW__ONE____ONE____ONE____SIX____NINE______FOUR____SIX______ONE__, gp_EGV__NINE____NINE____FOUR____EIGHT____FOUR______FOUR____SIX______ONE__, gp_EGW__ZERO____FIVE____THREE____ONE____ONE______FOUR____SIX______ONE__, gp_EGW__ZERO____FIVE____THREE____ONE____SIX______FOUR____SIX______ONE__, gp_EGW__ZERO____FIVE____THREE____ONE____THREE______FOUR____SIX______ONE__, gp_EGW__ONE____FOUR____TWO____ONE____FIVE______FOUR____SIX______ONE__, gp_EGV__NINE____THREE____SIX____SEVEN____NINE______FOUR____SIX______ONE__, gp_EGW__ONE____FOUR____THREE____NINE____EIGHT______FOUR____SIX______ONE__, gp_EGW__ZERO____FIVE____THREE____ONE____ZERO______FOUR____SIX______ONE__, gp_EGW__ONE____FOUR____TWO____THREE____SEVEN______FOUR____SIX______ONE__, gp_EGW__ONE____ZERO____THREE____ZERO____FIVE______FOUR____SIX______ONE__, gp_EGV__NINE____SIX____THREE____FOUR____SEVEN______FOUR____SIX______ONE__, gp_EGV__NINE____SIX____EIGHT____FIVE____TWO______FOUR____SIX______ONE__, gp_EGW__ONE____ZERO____ZERO____NINE____SIX______FOUR____SIX______ONE__, gp_EGV__NINE____NINE____FIVE____FIVE____THREE______FOUR____SIX______ONE__, gp_EGV__NINE____SIX____EIGHT____FIVE____SIX______FOUR____SIX______ONE__, gp_EGV__NINE____SEVEN____TWO____FOUR____SIX______FOUR____SIX______ONE__, gp_EGW__ZERO____FIVE____SIX____NINE____THREE______FOUR____SIX______ONE__, gp_EGV__NINE____SEVEN____TWO____FOUR____SEVEN______FOUR____SIX______ONE__, gp_EGV__NINE____SEVEN____TWO____FOUR____EIGHT______FOUR____SIX______ONE__, gp_EGW__ZERO____FIVE____THREE____ONE____TWO______FOUR____SIX______ONE__, gp_EGV__NINE____EIGHT____THREE____THREE____TWO______FOUR____SIX______ONE__, gp_EGV__NINE____SIX____EIGHT____FIVE____THREE______FOUR____SIX______ONE__, gp_EGW__ONE____FIVE____TWO____SIX____SEVEN______FOUR____SIX______ONE__, gp_EGW__ONE____FOUR____SEVEN____SEVEN____TWO______FOUR____SIX______ONE__, gp_EGV__NINE____SIX____EIGHT____FIVE____SEVEN______FOUR____SIX______ONE__, gp_EGV__NINE____SIX____EIGHT____FIVE____EIGHT______FOUR____SIX______ONE__, gp_EGW__ZERO____FIVE____THREE____ONE____FOUR______FOUR____SIX______ONE__, gp_EGW__ZERO____FIVE____THREE____ONE____FIVE______FOUR____SIX______ONE__, gp_EGW__ONE____ZERO____FOUR____FIVE____TWO______FOUR____SIX______ONE__, gp_EGW__ZERO____ONE____ONE____EIGHT____TWO______FOUR____SIX______ONE__, gp_EGW__ONE____ZERO____ONE____ZERO____TWO______FOUR____SIX______ONE__, gp_EGV__NINE____SEVEN____TWO____FIVE____THREE______FOUR____SIX______ONE__, gp_EGV__NINE____SIX____EIGHT____FIVE____FIVE______FOUR____SIX______ONE__, gp_EGW__ZERO____FIVE____NINE____EIGHT____SEVEN______FOUR____SIX______ONE__, gp_EGV__NINE____SEVEN____TWO____FIVE____ZERO______FOUR____SIX______ONE__, gp_EGW__ZERO____ONE____TWO____TWO____ZERO______FOUR____SIX______ONE__, gp_EGW__ZERO____SEVEN____ONE____ONE____SIX______FOUR____SIX______ONE__, gp_EGV__NINE____THREE____NINE____TWO____FOUR______FOUR____SIX______ONE__, gp_EGV__NINE____THREE____EIGHT____SEVEN____THREE______FOUR____SIX______ONE__, gp_EGV__NINE____THREE____EIGHT____SEVEN____TWO______FOUR____SIX______ONE__, gp_EGV__NINE____NINE____FIVE____FIVE____FOUR______FOUR____SIX______ONE__, gp_EGV__NINE____THREE____NINE____TWO____FIVE______FOUR____SIX______ONE__

Subsystem: alpha-linolenate metabolites biosynthesis